One subsystem of GCA_900200035.1 (dienerlab/2026_strain_course), a genome-scale metabolic model of an organism or community that the file does not name: 14 reactions and 10 genes.

1. CTP: 2-C-Methyl-D-erythritol 4-phosphate cytidylyltransferase, EC 2.7.7.60
   CTP + 2-C-methyl-D-erythritol4-phosphate <-> PPi + 4--cytidine5-diphospho-2-C-methyl-D-erythritol  (cytosol)
   Genes: FZTC01000012_1_196

2. ATP:4-(Cytidine 5'-diphospho)-2-C-methyl-D-erythritol 2-phosphotransferase, EC 2.7.1.148
   ATP + 4--cytidine5-diphospho-2-C-methyl-D-erythritol -> H+ + ADP + 2-phospho-4--cytidine5-diphospho-2-C-methyl-D-erythritol  (cytosol)
   Genes: FZTC01000020_1_29

3. 2-Phospho-4-(cytidine 5'-diphospho)-2-C-methyl-D-erythritol CMP-lyase (cyclizing), EC 4.6.1.12
   2-phospho-4--cytidine5-diphospho-2-C-methyl-D-erythritol -> CMP + 2-C-methyl-D-erythritol2-4-cyclodiphosphate  (cytosol)
   Genes: FZTC01000012_1_195

4. 2C-methyl-D-erythritol 2,4 cyclodiphosphate dehydratase, EC 1.17.7.3
   H+ + NADH + 2-C-methyl-D-erythritol2-4-cyclodiphosphate -> H2O + NAD + 1-Hydroxy-2-methyl-2-butenyl 4-diphosphate  (cytosol)
   Genes: FZTC01000022_1_374

5. isopentenyl-diphosphate:NAD(P)+ oxidoreductase, EC 1.17.7.4
   H+ + NADPH + 1-Hydroxy-2-methyl-2-butenyl 4-diphosphate -> H2O + NADP + Isopentenyldiphosphate  (cytosol)
   Genes: FZTC01000014_1_168

6. Isopentenyl-diphosphate delta3-delta2-isomerase, EC 5.3.3.2
   Isopentenyldiphosphate <-> DMAPP  (cytosol)
   Genes: FZTC01000034_1_45

7. 1-hydroxy-2-methyl-2-(E)-butenyl 4-diphosphate reductase (dmpp), EC 1.17.7.4
   H2O + NAD + DMAPP -> H+ + NADH + 1-Hydroxy-2-methyl-2-butenyl 4-diphosphate  (cytosol)
   Genes: FZTC01000014_1_168

8. dimethyallyl diphosphate:NADP+ oxidoreductase, EC 1.17.7.4
   H+ + NADPH + 1-Hydroxy-2-methyl-2-butenyl 4-diphosphate -> H2O + NADP + DMAPP  (cytosol)
   Genes: FZTC01000014_1_168

9. isopentenyl-diphosphate:NAD+ oxidoreductase, EC 1.17.7.4
   H+ + NADH + 1-Hydroxy-2-methyl-2-butenyl 4-diphosphate -> H2O + NAD + Isopentenyldiphosphate  (cytosol)
   Genes: FZTC01000014_1_168

10. (E)-4-hydroxy-3-methylbut-2-enyl-diphosphate synthase, EC 1.17.7.3
   2 H+ + 2-C-methyl-D-erythritol2-4-cyclodiphosphate + 2 Reducedferredoxin -> H2O + 1-Hydroxy-2-methyl-2-butenyl 4-diphosphate + 2 Oxidizedferredoxin  (cytosol)
   Genes: FZTC01000022_1_374

11. 1-Deoxy-D-xylulose-5-phosphate pyruvate-lyase (carboxylating), EC 2.2.1.7
   H+ + Pyruvate + Glyceraldehyde3-phosphate -> CO2 + 1-deoxy-D-xylulose5-phosphate  (cytosol)
   Genes: FZTC01000015_1_201

12. 1-Deoxy-D-xylulose-5-phosphate isomeroreductase, EC 1.1.1.267
   NADP + 2-C-methyl-D-erythritol4-phosphate <-> H+ + NADPH + 1-deoxy-D-xylulose5-phosphate  (cytosol)
   Genes: FZTC01000014_1_339

13. dTDP-4-amino-4,6-dideoxy-D-glucose acetyltransferase, EC 2.3.1.39
   Acetyl-CoA + dTDP-4-amino-4,6-dideoxy-D-galactose -> H+ + CoA + dTDP-4-acetamido-4,6-dideoxy-D-galactose  (cytosol)
   Genes: FZTC01000007_1_35 or FZTC01000012_1_195 or FZTC01000017_1_189

14. Isopentenyl phosphate isomerase, EC 5.3.3.2
   Isopentenyl phosphate <-> DMAP  (cytosol)
   Genes: FZTC01000034_1_45

Genes: FZTC01000034_1_45, FZTC01000012_1_196, FZTC01000020_1_29, FZTC01000015_1_201, FZTC01000012_1_195, FZTC01000014_1_339, FZTC01000014_1_168, FZTC01000022_1_374, FZTC01000007_1_35, FZTC01000017_1_189

Subsystem: methylerythritol phosphate pathway I